Serotonin and melatonin biosynthesis in Homo sapiens
Subsystem of MALME_3M (SysBioChalmers/EnzymeConstrained_humanModels), a genome-scale metabolic model of Homo sapiens. It holds 6 reactions and 15 genes.

1. HMR_4537, EC 1.14.16.4
   O2 + tetrahydrobiopterin + tryptophan => 4alpha-hydroxytetrahydrobiopterin + 5-hydroxy-L-tryptophan  (cytosol)
   Genes: TPH1

2. HMR_4548, EC 1.14.14.1
   6-hydroxymelatonin + H+ <=> hydroxide + melatonin  (cytosol)
   Genes: CYP1B1 or CYP1A1
   Evidence: PMID 12044950

3. HMR_4558, EC 1.4.3.4
   H2O + O2 + serotonin => 5-hydroxyindoleacetaldehyde + H+ + H2O2 + NH3  (cytosol)
   Genes: MAOB or MAOA

4. HMR_4559, EC 1.2.1.3
   5-hydroxyindoleacetaldehyde + H2O + NAD+ => 5-hydroxyindoleacetate + 2 H+ + NADH  (cytosol)
   Genes: ALDH3A2 or ALDH2 or ALDH1B1 or ALDH9A1 or ALDH7A1
   Evidence: PMID 8155713, 8605195

5. HMR_4561, EC 1.1.1.1
   5-hydroxyindoleacetaldehyde + H+ + NADPH <=> 5-hydroxytryptophol + NADP+  (cytosol)
   Genes: ADHFE1 or ADH5
   Evidence: PMID 10336614

6. HMR_4563, EC 2.1.1.6
   5-hydroxytryptophol + SAM => 5-methoxytryptophol + H+ + SAH  (cytosol)
   Genes: COMT or LRRC51 or TOMT
   Evidence: PMID 7743212, 11821057